Pentose phosphate pathway - Bacillus subtilis PY79
KEGG pathway bsp00030
Organism: Bacillus subtilis PY79 (Prokaryotes > Bacteria > Bacilli > Bacillus)
Projected from a reference pathway through KEGG orthologs, so not all of it need apply to this organism.
Only part of this genome's gene assignments is listed here.
Class: Metabolism > Carbohydrate metabolism

The pentose phosphate pathway is a process of glucose turnover that produces NADPH as reducing equivalents and pentoses as essential parts of nucleotides. There are two different phases in the pathway. One is irreversible oxidative phase in which glucose-6P is converted to ribulose-5P by oxidative decarboxylation, and NADPH is generated. The other is reversible non-oxidative phase in which phosphorylated sugars are interconverted to generate xylulose-5P, ribulose-5P, and ribose-5P. Phosphoribosyl pyrophosphate (PRPP) formed from ribose-5P is an activated compound used in the biosynthesis of histidine and purine/pyrimidine nucleotides. This pathway map also shows the Entner-Doudoroff pathway where 6-P-gluconate is dehydrated and then cleaved into pyruvate and glyceraldehyde-3P.

## Pentose phosphate pathway (Pentose phosphate cycle) (module M00004, complete in this genome)
1) beta-D-Glucose 6-phosphate => D-Glucono-1,5-lactone 6-phosphate. beta-D-Glucose 6-phosphate + NADP+ <=> D-Glucono-1,5-lactone 6-phosphate + NADPH + H+ (R02736, EC 1.1.1.363, 1.1.1.49). Catalysed by glucose-6-phosphate 1-dehydrogenase: U712_11620. Alternatively: beta-D-Glucose 6-phosphate + NAD+ <=> D-Glucono-1,5-lactone 6-phosphate + NADH + H+ (R10907, EC 1.1.1.363). Catalysed by glucose-6-phosphate 1-dehydrogenase: U712_11620.
2) D-Glucono-1,5-lactone 6-phosphate => 6-Phospho-D-gluconate. D-Glucono-1,5-lactone 6-phosphate + H2O <=> 6-Phospho-D-gluconate (R02035, EC 3.1.1.31). Catalysed by 6-phosphogluconolactonase: U712_06790.
3) 6-Phospho-D-gluconate => D-Ribulose 5-phosphate. 6-Phospho-D-gluconate + NADP+ <=> D-Ribulose 5-phosphate + CO2 + NADPH + H+ (R01528, EC 1.1.1.44). Catalysed by 6-phosphogluconate dehydrogenase: U712_11625, U712_12600, U712_20280. Alternatively: 6-Phospho-D-gluconate + NAD+ <=> D-Ribulose 5-phosphate + CO2 + NADH + H+ (R10221, EC 1.1.1.343). Catalysed by 6-phosphogluconate dehydrogenase: U712_11625, U712_12600, U712_20280.
4) D-Ribulose 5-phosphate <=> D-Xylulose 5-phosphate (R01529, EC 5.1.3.1). Catalysed by ribulose-phosphate 3-epimerase: U712_08310.
5) From the product of step 3: D-Ribulose 5-phosphate <=> D-Ribose 5-phosphate. D-Ribose 5-phosphate <=> D-Ribulose 5-phosphate (R01056, EC 5.3.1.6). Catalysed by ribose 5-phosphate isomerase B: U712_18585.
6) D-Ribose 5-phosphate + D-Xylulose 5-phosphate <=> Sedoheptulose 7-phosphate + D-Glyceraldehyde 3-phosphate. Sedoheptulose 7-phosphate + D-Glyceraldehyde 3-phosphate <=> D-Ribose 5-phosphate + D-Xylulose 5-phosphate (R01641, EC 2.2.1.1). Catalysed by transketolase: U712_09415.
7) Sedoheptulose 7-phosphate + D-Glyceraldehyde 3-phosphate <=> D-Erythrose 4-phosphate + D-Fructose 6-phosphate (R08575, EC 2.2.1.2). Catalysed by transaldolase: U712_18695.
8) D-Erythrose 4-phosphate + D-Xylulose 5-phosphate <=> D-Fructose 6-phosphate + D-Glyceraldehyde 3-phosphate. D-Fructose 6-phosphate + D-Glyceraldehyde 3-phosphate <=> D-Erythrose 4-phosphate + D-Xylulose 5-phosphate (R01067, EC 2.2.1.1). Catalysed by transketolase: U712_09415.
9) D-Fructose 6-phosphate <=> alpha-D-Glucose 6-phosphate. alpha-D-Glucose 6-phosphate <=> D-Fructose 6-phosphate (R13199, EC 5.3.1.9). Catalysed by glucose-6-phosphate isomerase: U712_15610.
10) alpha-D-Glucose 6-phosphate <=> beta-D-Glucose 6-phosphate (R02739, EC 5.3.1.9). Catalysed by glucose-6-phosphate isomerase: U712_15610.

## Formaldehyde assimilation, ribulose monophosphate pathway (module M00345, complete in this genome)
1) D-Ribulose 5-phosphate + Formaldehyde <=> D-arabino-Hex-3-ulose 6-phosphate (R05338, EC 4.1.2.43). Catalysed by 3-hexulose-6-phosphate synthase: U712_01790.
2) D-arabino-Hex-3-ulose 6-phosphate <=> D-Fructose 6-phosphate (R05339, EC 5.3.1.27). Catalysed by 6-phospho-3-hexuloisomerase: U712_01785.
3) D-Fructose 6-phosphate => D-Fructose 1,6-bisphosphate. ATP + D-Fructose 6-phosphate <=> ADP + D-Fructose 1,6-bisphosphate (R00756, EC 2.7.1.11). Catalysed by 6-phosphofructokinase 1: U712_14455.
4) D-Fructose 1,6-bisphosphate <=> D-Glyceraldehyde 3-phosphate. D-Fructose 1,6-bisphosphate <=> Glycerone phosphate + D-Glyceraldehyde 3-phosphate (R01068, EC 4.1.2.13). Catalysed by fructose-bisphosphate aldolase, class II: U712_18700.

## Further reactions
* 2-Dehydro-3-deoxy-6-phospho-D-gluconate <=> D-Glyceraldehyde 3-phosphate + Pyruvate (R05605, EC 4.1.2.14). Catalysed by 2-dehydro-3-deoxyphosphogluconate aldolase / (4S)-4-hydroxy-2-oxoglutarate aldolase: U712_10695.
* D-Ribose 5-phosphate <=> 5-Phospho-alpha-D-ribose 1-diphosphate. ATP + D-Ribose 5-phosphate <=> AMP + 5-Phospho-alpha-D-ribose 1-diphosphate (R01049, EC 2.7.6.1). Catalysed by ribose-phosphate pyrophosphokinase: U712_00265.
* 2-Dehydro-3-deoxy-D-gluconate => 2-Dehydro-3-deoxy-6-phospho-D-gluconate. ATP + 2-Dehydro-3-deoxy-D-gluconate <=> ADP + 2-Dehydro-3-deoxy-6-phospho-D-gluconate (R01541, EC 2.7.1.45). Catalysed by 2-dehydro-3-deoxygluconokinase: U712_10700.
* D-Fructose 1,6-bisphosphate => D-Fructose 6-phosphate. D-Fructose 1,6-bisphosphate + H2O <=> D-Fructose 6-phosphate + Orthophosphate (R00762, EC 3.1.3.11). Catalysed by fructose-1,6-bisphosphatase II: U712_18685; fructose-1,6-bisphosphatase III: U712_20340.
* alpha-D-Glucose 6-phosphate <=> beta-D-Fructose 6-phosphate (R02740, EC 5.3.1.9). Catalysed by glucose-6-phosphate isomerase: U712_15610.
* D-Gluconic acid => 6-Phospho-D-gluconate. ATP + D-Gluconic acid <=> ADP + 6-Phospho-D-gluconate (R01737, EC 2.7.1.12). Catalysed by gluconokinase: U712_20270.
* D-Gluconic acid <=> 2-Keto-D-gluconic acid. D-Gluconic acid + NADP+ <=> 2-Keto-D-gluconic acid + NADPH + H+ (R01739, EC 1.1.1.215). Catalysed by glyoxylate/hydroxypyruvate/2-ketogluconate reductase: U712_17360.
* D-Ribose <=> D-Ribose 5-phosphate. ATP + D-Ribose <=> ADP + D-Ribose 5-phosphate (R01051, EC 2.7.1.15). Catalysed by ribokinase: U712_18040.
* alpha-D-Ribose 1-phosphate <=> D-Ribose 5-phosphate (R01057, EC 5.4.2.2, 5.4.2.7). Catalysed by phosphoglucomutase: U712_04740; phosphopentomutase: U712_11425.
* beta-D-Glucose <=> D-Glucono-1,5-lactone. beta-D-Glucose + NAD+ <=> D-Glucono-1,5-lactone + NADH + H+ (R01520, EC 1.1.1.47). Catalysed by glucose 1-dehydrogenase: U712_01460, U712_02040.
* beta-D-Glucose <=> D-Glucono-1,5-lactone. beta-D-Glucose + NADP+ <=> D-Glucono-1,5-lactone + NADPH + H+ (R01521, EC 1.1.1.47). Catalysed by glucose 1-dehydrogenase: U712_01460, U712_02040.
* 2-Deoxy-D-ribose 1-phosphate <=> 2-Deoxy-D-ribose 5-phosphate (R02749, EC 5.4.2.7). Catalysed by phosphopentomutase: U712_11425.
* 2-Deoxy-D-ribose 5-phosphate <=> D-Glyceraldehyde 3-phosphate. 2-Deoxy-D-ribose 5-phosphate <=> D-Glyceraldehyde 3-phosphate + Acetaldehyde (R01066, EC 4.1.2.4). Catalysed by deoxyribose-phosphate aldolase: U712_19940.
* Deoxyribose <=> 2-Deoxy-D-ribose 5-phosphate. 2-Deoxy-D-ribose 5-phosphate + ADP <=> Deoxyribose + ATP (R02750, EC 2.7.1.15). Catalysed by ribokinase: U712_18040.

## Modules complete in this genome
* Formaldehyde assimilation, ribulose monophosphate pathway (M00345)
* Pentose phosphate pathway (Pentose phosphate cycle) (M00004)
* PRPP biosynthesis, ribose-5P => PRPP (M00005)
* Pentose phosphate pathway, oxidative phase, glucose-6P => ribulose-5P (M00006)
* Pentose phosphate pathway, non-oxidative phase, fructose-6P => ribose-5P (M00007)
* Galacturonate degradation, bacteria, galacturonate => pyruvate + glyceraldehyde-3P (M00631)
